Transport in an organism or community that the file does not name
Subsystem of E. coli iJR904 (bioasp/meneco-pp), a genome-scale metabolic model of an organism or community that the file does not name. It holds 5 reactions.
The model file names no subsystems; reactions are grouped by the subsystem or pathway that their identifiers have in BiGG, VMH, KEGG or MetaCyc, so a group may be only a fragment of its pathway.

1. D-LACtex
   lac-D [extraorganism] ⇌ lac-D [periplasm]

2. DsbA protein reoxidation reaction (aerobic) (DSBAO1)
   Ubiquinone-8 [cytosol] + Periplasmic protein disulfide isomerase I (reduced) [periplasm] → Periplasmic protein disulfide isomerase I (oxidized) [periplasm] + Ubiquinol-8 [cytosol]

3. DsbA protein reoxidation reaction (anaerobic) (DSBAO2)
   Menaquinone 8 [cytosol] + Periplasmic protein disulfide isomerase I (reduced) [periplasm] → Periplasmic protein disulfide isomerase I (oxidized) [periplasm] + Menaquinol 8 [cytosol]

4. INSt2rpp
   H+ [periplasm] + Inosine [periplasm] ⇌ H+ [cytosol] + Inosine [cytosol]

5. L-LACtex
   lac-L [extraorganism] ⇌ lac-L [periplasm]